MegaModel for ASV00362;seqs=60408;samples=206 from 1 members (ModelSEED/MicrobiomeNotebooks): Purine and Pyrimidine Biosynthesis
Organism: an organism or community that the file does not name
19 reactions and 31 genes.
The model file names no subsystems; reactions are grouped by the subsystem or pathway that their identifiers have in BiGG, VMH, KEGG or MetaCyc, so a group may be only a fragment of its pathway.

1. Adenylosuccinate Synthase (ADSS), EC 6.3.4.4
   L-aspartate + IMP + GTP => GDP + N6-(1,2-Dicarboxyethyl)-AMP + 2 H+ + phosphate  (cytosol)
   Genes: Guyana_massiliensis_LF_3.RAST.CDS.282

2. adenylsuccinate lyase (ADSL1r), EC 4.3.2.2
   N6-(1,2-Dicarboxyethyl)-AMP <=> Fumarate + AMP  (cytosol)
   Genes: Guyana_massiliensis_LF_3.RAST.CDS.1597

3. adenylosuccinate lyase (ADSL2r), EC 4.3.2.2
   (S)-2-[5-Amino-1-(5-phospho-D-ribosyl)imidazole-4-carboxamido]succinate <=> 5-Amino-1-(5-Phospho-D-ribosyl)imidazole-4-carboxamide + Fumarate  (cytosol)
   Genes: Guyana_massiliensis_LF_3.RAST.CDS.1597

4. Phosphoribosylaminoimidazolecarboxamide Formyltransferase (AICART), EC 2.1.2.3
   10-Formyltetrahydrofolate + 5-Amino-1-(5-Phospho-D-ribosyl)imidazole-4-carboxamide <=> 5-Formamido-1-(5-phospho-D-ribosyl)imidazole-4-carboxamide + 5,6,7,8-Tetrahydrofolate  (cytosol)
   Genes: Guyana_massiliensis_LF_3.RAST.CDS.1600 and Guyana_massiliensis_LF_3.RAST.CDS.1600

5. IMP Cyclohydrolase (IMPC), EC 2.1.2.3, 3.5.4.10
   H2O + IMP <=> 5-Formamido-1-(5-phospho-D-ribosyl)imidazole-4-carboxamide  (cytosol)
   Genes: Guyana_massiliensis_LF_3.RAST.CDS.1600 and Guyana_massiliensis_LF_3.RAST.CDS.1600

6. aspartate carbamoyltransferase (ASPCT), EC 2.1.3.2
   Carbamoyl phosphate + L-aspartate => N-Carbamoyl-L-aspartate + H+ + phosphate  (cytosol)
   Genes: Guyana_massiliensis_LF_3.RAST.CDS.848 or Guyana_massiliensis_LF_3.RAST.CDS.838 or Guyana_massiliensis_LF_3.RAST.CDS.839 or Guyana_massiliensis_LF_3.RAST.CDS.849

7. Dihydroorotase (DHORTS), EC 3.5.2.3
   (S)-dihydroorotate + H2O <=> N-Carbamoyl-L-aspartate + H+  (cytosol)
   Genes: Guyana_massiliensis_LF_3.RAST.CDS.1921

8. CTP Synthase (Glutamine) (CTPS2), EC 6.3.4.2
   ATP + L-glutamine + H2O + UTP => ADP + CTP + L-glutamate + 2 H+ + phosphate  (cytosol)
   Genes: Guyana_massiliensis_LF_3.RAST.CDS.2317

9. dihydoorotic acid dehydrogenase (quinone8) (DHORD2), EC 1.3.5.2
   (S)-dihydroorotate + Ubiquinone-8 => Orotate + Ubiquinol-8  (cytosol)
   Genes: (Guyana_massiliensis_LF_3.RAST.CDS.1920 or Guyana_massiliensis_LF_3.RAST.CDS.2460) and Guyana_massiliensis_LF_3.RAST.CDS.1919

10. dihydroorotic acid (menaquinone-8) (DHORD5), EC 1.3.5.2
   Menaquinone 8 + (S)-dihydroorotate => Menaquinol 8 + Orotate  (cytosol)
   Genes: (Guyana_massiliensis_LF_3.RAST.CDS.2460 or Guyana_massiliensis_LF_3.RAST.CDS.1920) and Guyana_massiliensis_LF_3.RAST.CDS.1919

11. Glutamine Phosphoribosyldiphosphate Amidotransferase (GLUPRT), EC 2.4.2.14
   L-glutamine + H2O + 5-Phospho-alpha-D-ribose 1-diphosphate => 5-Phospho-beta-D-ribosylamine + L-glutamate + Diphosphate  (cytosol)
   Genes: Guyana_massiliensis_LF_3.RAST.CDS.1479 or Guyana_massiliensis_LF_3.RAST.CDS.837

12. IMP Dehydrogenase (IMPD), EC 1.1.1.205
   H2O + IMP + NAD+ => H+ + NADH + Xanthosine 5-phosphate  (cytosol)
   Genes: Guyana_massiliensis_LF_3.RAST.CDS.1119

13. GMP Synthase (GMPS2), EC 6.3.5.2
   Xanthosine 5-phosphate + ATP + L-glutamine + H2O => AMP + L-glutamate + GMP + 2 H+ + Diphosphate  (cytosol)
   Genes: Guyana_massiliensis_LF_3.RAST.CDS.281

14. guanylate kinase (GMPdATP) (GK2), EC 2.7.4.8
   dATP + GMP <=> dADP + GDP  (cytosol)
   Genes: Guyana_massiliensis_LF_3.RAST.CDS.188

15. Orotidine-5-Phosphate Decarboxylase (OMPDC), EC 4.1.1.23
   Orotidine 5-phosphate + H+ => CO2 + UMP  (cytosol)
   Genes: Guyana_massiliensis_LF_3.RAST.CDS.383

16. phosphoribosylaminoimidazolesuccinocarboxamide synthase (PRASCSi), EC 6.3.2.6
   5-amino-1-(5-phospho-D-ribosyl)imidazole-4-carboxylate + L-aspartate + ATP => (S)-2-[5-Amino-1-(5-phospho-D-ribosyl)imidazole-4-carboxamido]succinate + ADP + H+ + phosphate  (cytosol)
   Genes: Guyana_massiliensis_LF_3.RAST.CDS.1603

17. Phosphoribosylformylglycinamidine Synthase (PRFGS), EC 6.3.5.3
   ATP + N2-Formyl-N1-(5-phospho-D-ribosyl)glycinamide + L-glutamine + H2O => ADP + 2-(Formamido)-N1-(5-phospho-D-ribosyl)acetamidine + L-glutamate + H+ + phosphate  (cytosol)
   Genes: unknown gene and Guyana_massiliensis_LF_3.RAST.CDS.1598 and Guyana_massiliensis_LF_3.RAST.CDS.1598

18. phosphoribosylaminoimidazole synthase (PRAIS), EC 6.3.3.1
   2-(Formamido)-N1-(5-phospho-D-ribosyl)acetamidine + ATP => ADP + 5-amino-1-(5-phospho-D-ribosyl)imidazole + 2 H+ + phosphate  (cytosol)
   Genes: Guyana_massiliensis_LF_3.RAST.CDS.1602

19. yUMP synthetase (YUMPS), EC 4.2.1.70
   alpha-D-Ribose 5-phosphate + uracil <=> Pseudouridine 5-phosphate + H2O  (cytosol)
   Genes: (Guyana_massiliensis_LF_3.RAST.CDS.988 and Guyana_massiliensis_LF_3.RAST.CDS.1570) or (unknown gene and Guyana_massiliensis_LF_3.RAST.CDS.364 and (Guyana_massiliensis_LF_3.RAST.CDS.1911 or Guyana_massiliensis_LF_3.RAST.CDS.1518) and (Guyana_massiliensis_LF_3.RAST.CDS.1856 or Guyana_massiliensis_LF_3.RAST.CDS.1035 or Guyana_massiliensis_LF_3.RAST.CDS.2546 or Guyana_massiliensis_LF_3.RAST.CDS.1067) and Guyana_massiliensis_LF_3.RAST.CDS.808 and unknown gene)